KBase model GCF_002215215.1: L-idonate degradation
Organism: Granulosicoccus antarcticus IMCC3135
3 reactions and 3 genes.
The model file names no subsystems; reactions are grouped by the subsystem or pathway that their identifiers have in BiGG, VMH, KEGG or MetaCyc, so a group may be only a fragment of its pathway.

reaction | equation | compartment | EC | gene rule | PMID
D-Gluconate:NADP+ 5-oxidoreductase | NADP + GLCN <=> NADPH + H+ + 5-Dehydrogluconate | cytosol | 1.1.1.69 | IMCC3135_RS00785 | -
L-Idonate:NADP oxidoreductase | NADP + L-Idonate <=> NADPH + H+ + 5-Dehydrogluconate | cytosol | 1.1.1.128, 1.1.1.264 | IMCC3135_RS30795 and IMCC3135_RS00790 | -
L-Idonate:NAD oxidoreductase | NAD + L-Idonate <=> NADH + H+ + 5-Dehydrogluconate | cytosol | 1.1.1.264, 1.1.1.366 | IMCC3135_RS30795 and IMCC3135_RS00790 | -

Genes: IMCC3135_RS00785, IMCC3135_RS30795, IMCC3135_RS00790